596315.3 (emmamglass/ProbioticsAndWomensHealth): Phenylalanine metabolism
Organism: Peptostreptococcus stomatis DSM 17678
6 reactions and 10 genes.
The model file names no subsystems; reactions are grouped by the subsystem or pathway that their identifiers have in BiGG, VMH, KEGG or MetaCyc, so a group may be only a fragment of its pathway.
Identifiers like bce:BC4378 are KEGG genes, often of other species, which seem to stand in for this genome's matching genes.

1. Caffeoyl-CoA O-methyltransferase (rxn33688_c), EC 2.1.1.104
   Caffeoyl-CoA + S-Adenosyl-L-methionine <-> Feruloyl-CoA + S-Adenosyl-homocysteine + H+  (cytosol)
   Genes: bce:BC4378

2. Phenylalanine Transaminase (rxn38254_c), EC 2.6.1.1, 2.6.1.5, 2.6.1.57
   L-Glutamate + Phenylpyruvate <-> 2-Oxoglutarate + L-Phenylalanine  (cytosol)
   Genes: piv:NCTC13079_00080 or cdf:CD630_13390 or mdv:C5Q96_00430 or phx:KGNDJEFE_02351

3. 2-phenylacetamide amidohydrolase (rxn32389_c), EC 3.5.1.4
   2-Phenylacetamide + H2O + H+ <-> NH3 + PACT  (cytosol)
   Genes: lagg:B0E33_10030 or fbt:D770_25305

4. Phenylacetate-Coa Ligase (rxn30045_c), EC 6.2.1.30
   PACT + ATP + CoA -> Phenylacetyl-CoA + PPi + AMP + 2 H+  (cytosol)
   Genes: dov:DSCO28_35770 or dalk:DSCA_28400 or dba:Dbac_1405

5. Succinyl-CoA:acetyl-CoA C-acyltransferase (rxn00598_c), EC 2.3.1.-, 2.3.1.16, 2.3.1.174
   Acetyl-CoA + Succinyl-CoA <-> 3-Oxoadipyl-CoA + CoA  (cytosol)

6. (S)-3-hydroxyacyl-CoA:NAD+ oxidoreductase (rxn04750_c), EC 1.1.1.157, 1.1.1.35
   (3S)-3-Hydroxyadipyl-CoA + NAD <-> NADH + H+ + 3-Oxoadipyl-CoA  (cytosol)